A KEGG organism pathway
Organism: Rhodopseudomonas palustris CGA009 (Prokaryotes > Bacteria > Alphaproteobacteria > Rhodopseudomonas) (part 1 of 3)
Derived from the reference map by orthology, which does not show that the pathway is active here.

[Reaction sequence 1]
Step 1: Pyruvate <=> (S)-2-Acetolactate. (S)-2-Acetolactate + CO2 <=> 2 Pyruvate (R00226, EC 2.2.1.6). Catalysed by acetolactate synthase I/II/III large subunit: TX73_008310, TX73_010315, TX73_010465, TX73_012030, TX73_019485, TX73_020305, TX73_021005; acetolactate synthase I/III small subunit: ilvN (TX73_010470).
Step 2: (S)-2-Acetolactate <=> 3-Hydroxy-3-methyl-2-oxobutanoic acid (R05071, EC 1.1.1.86). Catalysed by ketol-acid reductoisomerase: ilvC (TX73_010485).
Step 3: 3-Hydroxy-3-methyl-2-oxobutanoic acid <=> (R)-2,3-Dihydroxy-3-methylbutanoate. (R)-2,3-Dihydroxy-3-methylbutanoate + NADP+ <=> 3-Hydroxy-3-methyl-2-oxobutanoic acid + NADPH + H+ (R04440, EC 1.1.1.86). Catalysed by ketol-acid reductoisomerase: ilvC.
- Alternative to steps 2-3: (S)-2-Acetolactate => (R)-2,3-Dihydroxy-3-methylbutanoate. (R)-2,3-Dihydroxy-3-methylbutanoate + NADP+ <=> (S)-2-Acetolactate + NADPH + H+ (R04439, EC 1.1.1.86). Catalysed by ketol-acid reductoisomerase: ilvC.
Step 4: (R)-2,3-Dihydroxy-3-methylbutanoate <=> 3-Methyl-2-oxobutanoic acid. (R)-2,3-Dihydroxy-3-methylbutanoate <=> 3-Methyl-2-oxobutanoic acid + H2O (R04441, EC 4.2.1.9). Catalysed by dihydroxy-acid dehydratase: ilvD (TX73_007515), TX73_012105.
Step 5: 3-Methyl-2-oxobutanoic acid <=> L-Valine. L-Valine + 2-Oxoglutarate <=> 3-Methyl-2-oxobutanoic acid + L-Glutamate (R01214, EC 2.6.1.42). Catalysed by branched-chain amino acid aminotransferase: TX73_022650, TX73_023855.
Step 6: New starting compound: 2-Oxobutanoate <=> (S)-2-Aceto-2-hydroxybutanoate. Pyruvate + 2-Oxobutanoate <=> (S)-2-Aceto-2-hydroxybutanoate + CO2 (R08648, EC 2.2.1.6). Catalysed by acetolactate synthase I/II/III large subunit: TX73_008310, TX73_010315, TX73_010465, TX73_012030, TX73_019485, TX73_020305, TX73_021005; acetolactate synthase I/III small subunit: ilvN.
Step 7: (S)-2-Aceto-2-hydroxybutanoate <=> (R)-3-Hydroxy-3-methyl-2-oxopentanoate (R05069, EC 1.1.1.86). Catalysed by ketol-acid reductoisomerase: ilvC.
Step 8: (R)-3-Hydroxy-3-methyl-2-oxopentanoate <=> (R)-2,3-Dihydroxy-3-methylpentanoate. (R)-2,3-Dihydroxy-3-methylpentanoate + NADP+ <=> (R)-3-Hydroxy-3-methyl-2-oxopentanoate + NADPH + H+ (R05068, EC 1.1.1.86). Catalysed by ketol-acid reductoisomerase: ilvC.
Step 9: (R)-2,3-Dihydroxy-3-methylpentanoate <=> (S)-3-Methyl-2-oxopentanoic acid. (R)-2,3-Dihydroxy-3-methylpentanoate <=> (S)-3-Methyl-2-oxopentanoic acid + H2O (R05070, EC 4.2.1.9). Catalysed by dihydroxy-acid dehydratase: ilvD, TX73_012105.
Step 10: (S)-3-Methyl-2-oxopentanoic acid <=> L-Isoleucine. L-Isoleucine + 2-Oxoglutarate <=> (S)-3-Methyl-2-oxopentanoic acid + L-Glutamate (R02199, EC 2.6.1.42). Catalysed by branched-chain amino acid aminotransferase: TX73_022650, TX73_023855.

[Reaction sequence 2]
Step 1: 5-Phospho-alpha-D-ribose 1-diphosphate <=> 1-(5-Phospho-D-ribosyl)-ATP. 1-(5-Phospho-D-ribosyl)-ATP + Diphosphate <=> ATP + 5-Phospho-alpha-D-ribose 1-diphosphate (R01071, EC 2.4.2.17). Catalysed by ATP phosphoribosyltransferase: hisG (TX73_005900); ATP phosphoribosyltransferase regulatory subunit: TX73_005905.
Step 2: 1-(5-Phospho-D-ribosyl)-ATP <=> Phosphoribosyl-AMP. 1-(5-Phospho-D-ribosyl)-ATP + H2O <=> Phosphoribosyl-AMP + Diphosphate (R04035, EC 3.6.1.31). Catalysed by phosphoribosyl-ATP pyrophosphohydrolase: TX73_001630, hisE (TX73_024445).
Step 3: Phosphoribosyl-AMP <=> 5-(5-Phospho-D-ribosylaminoformimino)-1-(5-phosphoribosyl)-imidazole-4-carboxamide. Phosphoribosyl-AMP + H2O <=> 5-(5-Phospho-D-ribosylaminoformimino)-1-(5-phosphoribosyl)-imidazole-4-carboxamide (R04037, EC 3.5.4.19). Catalysed by phosphoribosyl-AMP cyclohydrolase: hisI (TX73_017530).
Step 4: 5-(5-Phospho-D-ribosylaminoformimino)-1-(5-phosphoribosyl)-imidazole-4-carboxamide <=> N-(5'-Phospho-D-1'-ribulosylformimino)-5-amino-1-(5''-phospho-D-ribosyl)-4-imidazolecarboxamide (R04640, EC 5.3.1.16). Catalysed by phosphoribosylformimino-5-aminoimidazole carboxamide ribotide isomerase: hisA (TX73_001620).
Step 5: N-(5'-Phospho-D-1'-ribulosylformimino)-5-amino-1-(5''-phospho-D-ribosyl)-4-imidazolecarboxamide <=> D-erythro-1-(Imidazol-4-yl)glycerol 3-phosphate. N-(5'-Phospho-D-1'-ribulosylformimino)-5-amino-1-(5''-phospho-D-ribosyl)-4-imidazolecarboxamide + L-Glutamine <=> D-erythro-1-(Imidazol-4-yl)glycerol 3-phosphate + 1-(5'-Phosphoribosyl)-5-amino-4-imidazolecarboxamide + L-Glutamate (R04558, EC 4.3.2.10). Catalysed by imidazole glycerol-phosphate synthase subunit HisF: hisF (TX73_001625); imidazole glycerol-phosphate synthase subunit HisH: hisH (TX73_001615).
Step 6: D-erythro-1-(Imidazol-4-yl)glycerol 3-phosphate <=> 3-(Imidazol-4-yl)-2-oxopropyl phosphate. D-erythro-1-(Imidazol-4-yl)glycerol 3-phosphate <=> 3-(Imidazol-4-yl)-2-oxopropyl phosphate + H2O (R03457, EC 4.2.1.19). Catalysed by imidazoleglycerol-phosphate dehydratase: hisB (TX73_001605).
Step 7: 3-(Imidazol-4-yl)-2-oxopropyl phosphate <=> L-Histidinol phosphate. L-Histidinol phosphate + 2-Oxoglutarate <=> 3-(Imidazol-4-yl)-2-oxopropyl phosphate + L-Glutamate (R03243, EC 2.6.1.9). Catalysed by histidinol-phosphate aminotransferase: hisC (TX73_023035).
Step 8: L-Histidinol phosphate <=> L-Histidinol. L-Histidinol phosphate + H2O <=> L-Histidinol + Orthophosphate (R03013, EC 3.1.3.15). Catalysed by histidinol-phosphatase: hisN (TX73_004655).
Step 9: L-Histidinol <=> L-Histidinal. L-Histidinol + NAD+ <=> L-Histidinal + NADH + H+ (R03012, EC 1.1.1.23). Catalysed by histidinol dehydrogenase: hisD (TX73_023540).
Step 10: L-Histidinal <=> L-Histidine. L-Histidinal + H2O + NAD+ <=> L-Histidine + NADH + H+ (R01163, EC 1.1.1.23). Catalysed by histidinol dehydrogenase: hisD.

[Reaction sequence 3]
Step 1: Phosphoenolpyruvate + D-Erythrose 4-phosphate <=> 2-Dehydro-3-deoxy-D-arabino-heptonate 7-phosphate. Phosphoenolpyruvate + D-Erythrose 4-phosphate + H2O <=> 2-Dehydro-3-deoxy-D-arabino-heptonate 7-phosphate + Orthophosphate (R01826, EC 2.5.1.54). Catalysed by 3-deoxy-7-phosphoheptulonate synthase: TX73_000140, TX73_010225.
Step 2: 2-Dehydro-3-deoxy-D-arabino-heptonate 7-phosphate <=> 3-Dehydroquinate. 2-Dehydro-3-deoxy-D-arabino-heptonate 7-phosphate <=> 3-Dehydroquinate + Orthophosphate (R03083, EC 4.2.3.4). Catalysed by 3-dehydroquinate synthase: aroB (TX73_002610), TX73_020995.
Step 3: 3-Dehydroquinate <=> 3-Dehydroshikimate. 3-Dehydroquinate <=> 3-Dehydroshikimate + H2O (R03084, EC 4.2.1.10). Catalysed by 3-dehydroquinate dehydratase II: aroQ (TX73_012605).
Step 4: 3-Dehydroshikimate <=> Shikimate. Shikimate + NADP+ <=> 3-Dehydroshikimate + NADPH + H+ (R02413, EC 1.1.1.25). Catalysed by shikimate dehydrogenase: TX73_022410.
Step 5: Shikimate <=> Shikimate 3-phosphate. ATP + Shikimate <=> ADP + Shikimate 3-phosphate (R02412, EC 2.7.1.71). Catalysed by shikimate kinase: TX73_002615.
Step 6: Shikimate 3-phosphate <=> 5-O-(1-Carboxyvinyl)-3-phosphoshikimate. Phosphoenolpyruvate + Shikimate 3-phosphate <=> Orthophosphate + 5-O-(1-Carboxyvinyl)-3-phosphoshikimate (R03460, EC 2.5.1.19). Catalysed by 3-phosphoshikimate 1-carboxyvinyltransferase: aroA (TX73_000320).
Step 7: 5-O-(1-Carboxyvinyl)-3-phosphoshikimate <=> Chorismate. 5-O-(1-Carboxyvinyl)-3-phosphoshikimate <=> Chorismate + Orthophosphate (R01714, EC 4.2.3.5). Catalysed by chorismate synthase: aroC (TX73_006170).

[Reaction sequence 4]
Step 1: Chorismate <=> Anthranilate. Chorismate + Ammonia <=> Anthranilate + Pyruvate + H2O (R00985, EC 4.1.3.27). Catalysed by anthranilate synthase: TX73_023350. Alternatively: Chorismate + L-Glutamine <=> Anthranilate + Pyruvate + L-Glutamate (R00986, EC 4.1.3.27). Catalysed by anthranilate synthase: TX73_023350.
Step 2: Anthranilate <=> N-(5-Phospho-D-ribosyl)anthranilate. N-(5-Phospho-D-ribosyl)anthranilate + Diphosphate <=> Anthranilate + 5-Phospho-alpha-D-ribose 1-diphosphate (R01073, EC 2.4.2.18). Catalysed by anthranilate phosphoribosyltransferase: trpD (TX73_014980).
Step 3: N-(5-Phospho-D-ribosyl)anthranilate <=> 1-(2-Carboxyphenylamino)-1-deoxy-D-ribulose 5-phosphate (R03509, EC 5.3.1.24). Catalysed by phosphoribosylanthranilate isomerase: TX73_000355.
Step 4: 1-(2-Carboxyphenylamino)-1-deoxy-D-ribulose 5-phosphate <=> Indoleglycerol phosphate. 1-(2-Carboxyphenylamino)-1-deoxy-D-ribulose 5-phosphate <=> Indoleglycerol phosphate + CO2 + H2O (R03508, EC 4.1.1.48). Catalysed by indole-3-glycerol phosphate synthase: trpC (TX73_014985).
Step 5: Indoleglycerol phosphate <=> L-Tryptophan. L-Serine + Indoleglycerol phosphate <=> L-Tryptophan + D-Glyceraldehyde 3-phosphate + H2O (R02722, EC 4.2.1.20). Catalysed by tryptophan synthase alpha chain: trpA (TX73_000365); tryptophan synthase beta chain: trpB (TX73_000360), TX73_008200; tryptophan synthase beta chain: TX73_008185.

[Reaction sequence 5]
Step 1: Acetyl-CoA + Oxaloacetate <=> Citrate. Citrate + CoA <=> Acetyl-CoA + H2O + Oxaloacetate (R00351, EC 2.3.3.1). Catalysed by citrate synthase: gltA (TX73_015065).
Step 2: Citrate <=> cis-Aconitate. Citrate <=> cis-Aconitate + H2O (R01325, EC 4.2.1.3). Catalysed by aconitate hydratase: acnA (TX73_001045).
Step 3: cis-Aconitate <=> Isocitrate. Isocitrate <=> cis-Aconitate + H2O (R01900, EC 4.2.1.3). Catalysed by aconitate hydratase: acnA.
Step 4: Isocitrate <=> Glyoxylate. Isocitrate <=> Succinate + Glyoxylate (R00479, EC 4.1.3.1). Catalysed by isocitrate/methylisocitrate lyase: TX73_022775.
Step 5: Acetyl-CoA + Glyoxylate <=> (S)-Malate. (S)-Malate + CoA <=> Acetyl-CoA + H2O + Glyoxylate (R00472, EC 2.3.3.9). Catalysed by malate synthase: TX73_021855.
Step 6: (S)-Malate <=> Oxaloacetate. (S)-Malate + NAD+ <=> Oxaloacetate + NADH + H+ (R00342, EC 1.1.1.37). Catalysed by malate dehydrogenase: mdh (TX73_000995).

[Reaction sequence 6]
Step 1: L-Aspartate <=> 4-Phospho-L-aspartate. ATP + L-Aspartate <=> ADP + 4-Phospho-L-aspartate (R00480, EC 2.7.2.4). Catalysed by aspartate kinase: TX73_003125.
Step 2: 4-Phospho-L-aspartate <=> L-Aspartate 4-semialdehyde. L-Aspartate 4-semialdehyde + Orthophosphate + NADP+ <=> 4-Phospho-L-aspartate + NADPH + H+ (R02291, EC 1.2.1.11). Catalysed by aspartate-semialdehyde dehydrogenase: TX73_001190.
Step 3: L-Aspartate 4-semialdehyde <=> L-Homoserine. L-Homoserine + NAD+ <=> L-Aspartate 4-semialdehyde + NADH + H+ (R01773, EC 1.1.1.3). Catalysed by homoserine dehydrogenase: TX73_012940. Alternatively: L-Homoserine + NADP+ <=> L-Aspartate 4-semialdehyde + NADPH + H+ (R01775, EC 1.1.1.3). Catalysed by homoserine dehydrogenase: TX73_012940.
Step 4: L-Homoserine <=> O-Phospho-L-homoserine. ATP + L-Homoserine <=> ADP + O-Phospho-L-homoserine (R01771, EC 2.7.1.39). Catalysed by homoserine kinase type II: TX73_022120.
Step 5: O-Phospho-L-homoserine <=> L-Threonine. O-Phospho-L-homoserine + H2O <=> L-Threonine + Orthophosphate (R01466, EC 4.2.3.1). Catalysed by threonine synthase: thrC (TX73_004325).

[Reaction sequence 7 (genes listed for only part of it)]
Step 1: Geranylgeranyl diphosphate <=> Prephytoene diphosphate. 2 Geranylgeranyl diphosphate <=> Diphosphate + Prephytoene diphosphate (R02065, EC 2.5.1.32). Catalysed by 15-cis-phytoene synthase: TX73_007775, TX73_014645.
Step 2: Prephytoene diphosphate <=> 15-cis-Phytoene. Prephytoene diphosphate <=> Diphosphate + 15-cis-Phytoene (R04218, EC 2.5.1.32). Catalysed by 15-cis-phytoene synthase: TX73_007775, TX73_014645.
Step 3: 15-cis-Phytoene <=> 15,9'-dicis-Phytofluene. Reaction R09653. No gene is listed for this step.
Step 4: 15,9'-dicis-Phytofluene <=> 9,15,9'-tricis-zeta-Carotene. Reaction R09654. No gene is listed for this step.
Step 5: 9,15,9'-tricis-zeta-Carotene <=> 9,9'-dicis-zeta-Carotene. Reaction R09655. No gene is listed for this step.
Step 6: 9,9'-dicis-zeta-Carotene <=> 7,9,9'-tricis-Neurosporene. Reaction R09656. No gene is listed for this step.
Step 7: 7,9,9'-tricis-Neurosporene <=> 7,9,7',9'-tetracis-Lycopene. Reaction R09658. No gene is listed for this step.
Step 8: 7,9,7',9'-tetracis-Lycopene <=> Lycopene. Reaction R07512. No gene is listed for this step.
Step 9: From the product of step 2: 15-cis-Phytoene <=> all-trans-Phytofluene. 15-cis-Phytoene + Acceptor <=> all-trans-Phytofluene + Reduced acceptor (R09692, EC 1.3.99.28, 1.3.99.29, 1.3.99.31). Catalysed by phytoene desaturase: TX73_007770.
Step 10: all-trans-Phytofluene <=> all-trans-zeta-Carotene. all-trans-Phytofluene + Acceptor <=> all-trans-zeta-Carotene + Reduced acceptor (R04787, EC 1.3.99.28, 1.3.99.29, 1.3.99.31). Catalysed by phytoene desaturase: TX73_007770.
Step 11: all-trans-zeta-Carotene <=> all-trans-Neurosporene. all-trans-zeta-Carotene + Reduced acceptor + Oxygen <=> all-trans-Neurosporene + 2 H2O + Acceptor (R04798, EC 1.3.99.26, 1.3.99.28, 1.3.99.31). Catalysed by phytoene desaturase: TX73_007770.
Step 12: all-trans-Neurosporene <=> Lycopene. all-trans-Neurosporene + Reduced acceptor + Oxygen <=> Lycopene + Acceptor + 2 H2O (R04800, EC 1.3.99.26, 1.3.99.31). Catalysed by phytoene desaturase: TX73_007770.

[Reaction sequence 8]
Step 1: D-Glucose 1-phosphate <=> ADP-glucose. ATP + D-Glucose 1-phosphate <=> Diphosphate + ADP-glucose (R00948, EC 2.7.7.27). Catalysed by glucose-1-phosphate adenylyltransferase: glgC (TX73_001980).
Step 2: ADP-glucose <=> Amylose. ADP-glucose + Amylose <=> ADP + Amylose (R02421, EC 2.4.1.21). Catalysed by starch synthase: glgA (TX73_001985).
Step 3: Amylose <=> Starch (R02110, EC 2.4.1.18). Catalysed by 1,4-alpha-glucan branching enzyme: glgB (TX73_018885).
Step 4: Starch <=> Maltodextrin. Starch + n H2O <=> (n+1) Maltodextrin (R11261, EC 3.2.1.68). Catalysed by isoamylase: glgX (TX73_017120), glgX (TX73_018890).
Step 5: Maltodextrin <=> 1-alpha-D-[(1->4)-alpha-D-Glucosyl](n-1)-alpha-D-glucopyranoside (R01824, EC 5.4.99.15). Catalysed by (1->4)-alpha-D-glucan 1-alpha-D-glucosylmutase: treY (TX73_018900).
Step 6: 1-alpha-D-[(1->4)-alpha-D-Glucosyl](n-1)-alpha-D-glucopyranoside <=> alpha,alpha-Trehalose. 1-alpha-D-[(1->4)-alpha-D-Glucosyl](n-1)-alpha-D-glucopyranoside + H2O <=> alpha,alpha-Trehalose + Maltodextrin (R11256, EC 3.2.1.141). Catalysed by maltooligosyltrehalose trehalohydrolase: treZ (TX73_018895).

[Reaction sequence 9]
Step 1: Lycopene <=> 1-Hydroxy-1,2-dihydrolycopene. Lycopene + H2O <=> 1-Hydroxy-1,2-dihydrolycopene (R07519, EC 4.2.1.131). Catalysed by carotenoid 1,2-hydratase: TX73_007800.
Step 2: 1-Hydroxy-1,2-dihydrolycopene <=> 3,4-Dehydrorhodopin. 1-Hydroxy-1,2-dihydrolycopene + Acceptor <=> 3,4-Dehydrorhodopin + Reduced acceptor (R07520, EC 1.3.99.27). Catalysed by 1-hydroxycarotenoid 3,4-desaturase: crtI (TX73_007805).
Step 3: 3,4-Dehydrorhodopin <=> Anhydrorhodovibrin. 3,4-Dehydrorhodopin + S-Adenosyl-L-methionine <=> Anhydrorhodovibrin + S-Adenosyl-L-homocysteine (R07521, EC 2.1.1.210). Catalysed by demethylspheroidene O-methyltransferase: TX73_007815.
Step 4: Anhydrorhodovibrin <=> Rhodovibrin. Anhydrorhodovibrin + H2O <=> Rhodovibrin (R07522, EC 4.2.1.131). Catalysed by carotenoid 1,2-hydratase: TX73_007800.
Step 5: Rhodovibrin <=> Hydroxyspirilloxanthin (R07523, EC 1.3.99.27). Catalysed by 1-hydroxycarotenoid 3,4-desaturase: crtI.
Step 6: Hydroxyspirilloxanthin <=> Spirilloxanthin. Hydroxyspirilloxanthin + S-Adenosyl-L-methionine <=> Spirilloxanthin + S-Adenosyl-L-homocysteine (R07524, EC 2.1.1.210). Catalysed by demethylspheroidene O-methyltransferase: TX73_007815.

[Reaction sequence 10]
Step 1: 3-Methyl-2-oxobutanoic acid + Acetyl-CoA <=> alpha-Isopropylmalate. alpha-Isopropylmalate + CoA <=> Acetyl-CoA + 3-Methyl-2-oxobutanoic acid + H2O (R01213, EC 2.3.3.13). Catalysed by 2-isopropylmalate synthase: cimA (TX73_010310), TX73_010545, leuA (TX73_024250).
Step 2: alpha-Isopropylmalate <=> (2R,3S)-3-Isopropylmalate. alpha-Isopropylmalate <=> 2-Isopropylmaleate + H2O (R03968, EC 4.2.1.33). Catalysed by 3-isopropylmalate/(R)-2-methylmalate dehydratase large subunit: leuC (TX73_001245); 3-isopropylmalate/(R)-2-methylmalate dehydratase small subunit: leuD (TX73_001215). Then: (2R,3S)-3-Isopropylmalate <=> 2-Isopropylmaleate + H2O (R04001, EC 4.2.1.33). Catalysed by 3-isopropylmalate/(R)-2-methylmalate dehydratase large subunit: leuC; 3-isopropylmalate/(R)-2-methylmalate dehydratase small subunit: leuD.
Step 3: (2R,3S)-3-Isopropylmalate => 4-Methyl-2-oxopentanoate. (2R,3S)-3-Isopropylmalate + NAD+ <=> (2S)-2-Isopropyl-3-oxosuccinate + NADH + H+ (R04426, EC 1.1.1.85). Catalysed by 3-isopropylmalate dehydrogenase: leuB (TX73_001175). Then: 4-Methyl-2-oxopentanoate + CO2 <=> (2S)-2-Isopropyl-3-oxosuccinate (R01652). Non-enzymatic.

[Reaction sequence 11]
Step 1: D-Glucose 1-phosphate <=> dTDP-glucose. dTTP + D-Glucose 1-phosphate <=> Diphosphate + dTDP-glucose (R02328, EC 2.7.7.24). Catalysed by glucose-1-phosphate thymidylyltransferase: rfbA (TX73_000620).
Step 2: dTDP-glucose <=> dTDP-4-oxo-6-deoxy-D-glucose. dTDP-glucose <=> dTDP-4-oxo-6-deoxy-D-glucose + H2O (R06513, EC 4.2.1.46). Catalysed by dTDP-glucose 4,6-dehydratase: TX73_020345, TX73_021000.
Step 3: dTDP-4-oxo-6-deoxy-D-glucose <=> dTDP-4-dehydro-beta-L-rhamnose (R06514, EC 5.1.3.13). Catalysed by dTDP-4-dehydrorhamnose 3,5-epimerase: rfbC (TX73_000610).
Step 4: dTDP-4-dehydro-beta-L-rhamnose <=> dTDP-L-rhamnose. dTDP-L-rhamnose + NADP+ <=> dTDP-4-dehydro-beta-L-rhamnose + NADPH + H+ (R02777, EC 1.1.1.133). Catalysed by dTDP-4-dehydrorhamnose reductase: rfbD (TX73_000615).

[Reaction sequence 12]
Step 1: L-Serine <=> O-Acetyl-L-serine. L-Serine + Acetyl-CoA <=> O-Acetyl-L-serine + CoA (R00586, EC 2.3.1.30). Catalysed by serine O-acetyltransferase: TX73_007315, cysE (TX73_017735).
Step 2: O-Acetyl-L-serine + Hydrogen sulfide <=> L-Cysteine. O-Acetyl-L-serine + Hydrogen sulfide <=> L-Cysteine + Acetate (R00897, EC 2.5.1.47). Catalysed by cysteine synthase: cysK (TX73_002885), TX73_013280.

[Reaction sequence 13 (genes listed for only part of it)]
Step 1: D-Ribulose 1,5-bisphosphate <=> 2-Phosphoglycolate + 3-Phospho-D-glycerate. D-Ribulose 1,5-bisphosphate + Oxygen <=> 3-Phospho-D-glycerate + 2-Phosphoglycolate (R03140, EC 4.1.1.39). Catalysed by ribulose-bisphosphate carboxylase large chain: TX73_001365, TX73_008010, TX73_024100; ribulose-bisphosphate carboxylase small chain: TX73_008015.
Step 2: 2-Phosphoglycolate <=> Glycolate. 2-Phosphoglycolate + H2O <=> Glycolate + Orthophosphate (R01334, EC 3.1.3.18). Catalysed by phosphoglycolate phosphatase: TX73_010205.
Step 3: Glycolate + Oxygen <=> Glyoxylate + Hydrogen peroxide (R00475, EC 1.1.3.15). Catalysed by glycolate dehydrogenase FAD-linked subunit: TX73_005805; glycolate dehydrogenase FAD-binding subunit: TX73_005810; glycolate dehydrogenase iron-sulfur subunit: glcF (TX73_005815).
Step 4: Hydrogen peroxide <=> Oxygen. 2 Hydrogen peroxide <=> Oxygen + 2 H2O (R00009, EC 1.11.1.6). Catalysed by catalase: TX73_017115.
Step 5: From the product of step 3: Glyoxylate + L-Glutamate <=> 2-Oxoglutarate + Glycine. Glycine + 2-Oxoglutarate <=> Glyoxylate + L-Glutamate (R00372, EC 2.6.1.44). Catalysed by alanine-glyoxylate transaminase / serine-glyoxylate transaminase / serine-pyruvate transaminase: TX73_004070.
- Alternative to step 5: Glyoxylate => Glycine. L-Alanine + Glyoxylate <=> Pyruvate + Glycine (R00369, EC 2.6.1.44). Catalysed by alanine-glyoxylate transaminase / serine-glyoxylate transaminase / serine-pyruvate transaminase: TX73_004070.
Step 6: Glycine <=> L-Serine. 5,10-Methylenetetrahydrofolate + Glycine + H2O <=> Tetrahydrofolate + L-Serine (R00945, EC 2.1.2.1). Catalysed by glycine hydroxymethyltransferase: TX73_014115, TX73_014480.
Step 7: L-Serine + Glyoxylate <=> Hydroxypyruvate + Glycine (R00588, EC 2.6.1.45). Catalysed by alanine-glyoxylate transaminase / serine-glyoxylate transaminase / serine-pyruvate transaminase: TX73_004070.
Step 8: Hydroxypyruvate <=> D-Glycerate. D-Glycerate + NAD+ <=> Hydroxypyruvate + NADH + H+ (R01388, EC 1.1.1.26). Catalysed by glyoxylate reductase: TX73_002195.
Step 9: D-Glycerate <=> 3-Phospho-D-glycerate. Reaction R01514. No gene is listed for this step.
Step 10: From the product of step 7: Glycine <=> Ammonia. Glycine + Tetrahydrofolate + NAD+ <=> 5,10-Methylenetetrahydrofolate + Ammonia + CO2 + NADH + H+ (R01221, EC 1.4.1.27). Catalysed by glycine cleavage system P protein (glycine dehydrogenase): gcvP (TX73_019935); dihydrolipoyl dehydrogenase: lpdA (TX73_000960), lpdA (TX73_014835); glycine cleavage system T protein (aminomethyltransferase): gcvT (TX73_019925); glycine cleavage system H protein: gcvH (TX73_019930).

[Reaction sequence 14 (genes listed for only part of it)]
Step 1: GTP <=> 2,5-Diamino-6-(5-phospho-D-ribosylamino)pyrimidin-4(3H)-one. GTP + 4 H2O <=> Formate + 2,5-Diamino-6-(5-phospho-D-ribosylamino)pyrimidin-4(3H)-one + 2 Orthophosphate (R00425, EC 3.5.4.25). Catalysed by 3,4-dihydroxy 2-butanone 4-phosphate synthase / GTP cyclohydrolase II: ribB (TX73_005620).
Step 2: 2,5-Diamino-6-(5-phospho-D-ribosylamino)pyrimidin-4(3H)-one <=> 5-Amino-6-(5'-phosphoribosylamino)uracil. 2,5-Diamino-6-(5-phospho-D-ribosylamino)pyrimidin-4(3H)-one + H2O <=> 5-Amino-6-(5'-phosphoribosylamino)uracil + Ammonia (R03459, EC 3.5.4.26). Catalysed by diaminohydroxyphosphoribosylaminopyrimidine deaminase / 5-amino-6-(5-phosphoribosylamino)uracil reductase: ribD (TX73_014125).
Step 3: 5-Amino-6-(5'-phosphoribosylamino)uracil <=> 5-Amino-6-(5'-phospho-D-ribitylamino)uracil. 5-Amino-6-(5'-phospho-D-ribitylamino)uracil + NADP+ <=> 5-Amino-6-(5'-phosphoribosylamino)uracil + NADPH + H+ (R03458, EC 1.1.1.193). Catalysed by diaminohydroxyphosphoribosylaminopyrimidine deaminase / 5-amino-6-(5-phosphoribosylamino)uracil reductase: ribD.
Step 4: 5-Amino-6-(5'-phospho-D-ribitylamino)uracil <=> 5-Amino-6-(1-D-ribitylamino)uracil. Reaction R07280. No gene is listed for this step.
Step 5: New starting compound: D-Ribulose 5-phosphate <=> L-3,4-Dihydroxybutan-2-one 4-phosphate. D-Ribulose 5-phosphate <=> L-3,4-Dihydroxybutan-2-one 4-phosphate + Formate (R07281, EC 4.1.99.12). Catalysed by 3,4-dihydroxy 2-butanone 4-phosphate synthase / GTP cyclohydrolase II: ribB.
Step 6: 5-Amino-6-(1-D-ribitylamino)uracil + L-3,4-Dihydroxybutan-2-one 4-phosphate <=> 6,7-Dimethyl-8-(D-ribityl)lumazine. 5-Amino-6-(1-D-ribitylamino)uracil + L-3,4-Dihydroxybutan-2-one 4-phosphate <=> 6,7-Dimethyl-8-(D-ribityl)lumazine + 2 H2O + Orthophosphate (R04457, EC 2.5.1.78). Catalysed by 6,7-dimethyl-8-ribityllumazine synthase: ribH (TX73_014135), TX73_022615.
Step 7: 6,7-Dimethyl-8-(D-ribityl)lumazine <=> Riboflavin. 2 6,7-Dimethyl-8-(D-ribityl)lumazine <=> Riboflavin + 5-Amino-6-(1-D-ribitylamino)uracil (R00066, EC 2.5.1.9). Catalysed by riboflavin synthase: TX73_014130.
Step 8: Riboflavin <=> FMN. ATP + Riboflavin <=> ADP + FMN (R00549, EC 2.7.1.26). Catalysed by riboflavin kinase / FMN adenylyltransferase: TX73_022700.
Step 9: FMN <=> FAD. ATP + FMN <=> Diphosphate + FAD (R00161, EC 2.7.7.2). Catalysed by riboflavin kinase / FMN adenylyltransferase: TX73_022700.

[Reaction sequence 15 (genes listed for only part of it)]
Step 1: L-Glutamate <=> L-Glutamyl-tRNA(Glu). tRNA(Glu) + L-Glutamate + ATP <=> L-Glutamyl-tRNA(Glu) + Diphosphate + AMP (R05578, EC 6.1.1.17). Catalysed by glutamyl-tRNA synthetase: gltX (TX73_015060).
Step 2: L-Glutamyl-tRNA(Glu) <=> (S)-4-Amino-5-oxopentanoate. Reaction R04109. No gene is listed for this step.
Step 3: (S)-4-Amino-5-oxopentanoate <=> 5-Aminolevulinate. Reaction R02272. No gene is listed for this step.
Step 4: 5-Aminolevulinate <=> Porphobilinogen. 2 5-Aminolevulinate <=> Porphobilinogen + 2 H2O (R00036, EC 4.2.1.24). Catalysed by porphobilinogen synthase: hemB (TX73_014055).
Step 5: Porphobilinogen <=> Hydroxymethylbilane. 4 Porphobilinogen + H2O <=> Hydroxymethylbilane + 4 Ammonia (R00084, EC 2.5.1.61). Catalysed by hydroxymethylbilane synthase: hemC (TX73_007735).
Step 6: Hydroxymethylbilane <=> Uroporphyrinogen III. Hydroxymethylbilane <=> Uroporphyrinogen III + H2O (R03165, EC 4.2.1.75). Catalysed by uroporphyrinogen-III synthase: TX73_001330, TX73_020895.
Step 7: Uroporphyrinogen III <=> Coproporphyrinogen III. Uroporphyrinogen III <=> Coproporphyrinogen III + 4 CO2 (R03197, EC 4.1.1.37). Catalysed by uroporphyrinogen decarboxylase: hemE (TX73_007755).
Step 8: Coproporphyrinogen III <=> Protoporphyrinogen IX. Coproporphyrinogen III + Oxygen <=> Protoporphyrinogen IX + 2 CO2 + 2 H2O (R03220, EC 1.3.3.3). Catalysed by coproporphyrinogen III oxidase: hemF (TX73_007780). Alternatively: Coproporphyrinogen III + 2 S-Adenosyl-L-methionine <=> Protoporphyrinogen IX + 2 CO2 + 2 L-Methionine + 2 5'-Deoxyadenosine (R06895, EC 1.3.98.3). Catalysed by oxygen-independent coproporphyrinogen III oxidase: hemN (TX73_008565).
Step 9: Protoporphyrinogen IX => Protoporphyrin. Protoporphyrinogen IX + 3 Acceptor <=> Protoporphyrin + 3 Reduced acceptor (R12605, EC 1.3.99.-). Catalysed by protoporphyrinogen IX oxidase: hemJ (TX73_001545).
Step 10: Protoporphyrin <=> Heme. Protoporphyrin + Fe2+ <=> Heme + 2 H+ (R00310, EC 4.98.1.1). Catalysed by protoporphyrin/coproporphyrin ferrochelatase: hemH (TX73_004510).

[Reaction sequence 16 (genes listed for only part of it)]
Step 1: D-Glyceraldehyde 3-phosphate + Pyruvate <=> 1-Deoxy-D-xylulose 5-phosphate. Pyruvate + D-Glyceraldehyde 3-phosphate <=> 1-Deoxy-D-xylulose 5-phosphate + CO2 (R05636, EC 2.2.1.7). Catalysed by 1-deoxy-D-xylulose-5-phosphate synthase: dxs (TX73_004905).
Step 2: 1-Deoxy-D-xylulose 5-phosphate <=> 2-C-Methyl-D-erythritol 4-phosphate. 2-C-Methyl-D-erythritol 4-phosphate + NADP+ <=> 1-Deoxy-D-xylulose 5-phosphate + NADPH + H+ (R05688, EC 1.1.1.267). Catalysed by 1-deoxy-D-xylulose-5-phosphate reductoisomerase: dxr (TX73_015110).
Step 3: 2-C-Methyl-D-erythritol 4-phosphate <=> 4-(Cytidine 5'-diphospho)-2-C-methyl-D-erythritol. 2-C-Methyl-D-erythritol 4-phosphate + CTP <=> 4-(Cytidine 5'-diphospho)-2-C-methyl-D-erythritol + Diphosphate (R05633, EC 2.7.7.60). Catalysed by 2-C-methyl-D-erythritol 4-phosphate cytidylyltransferase / 2-C-methyl-D-erythritol 2,4-cyclodiphosphate synthase: TX73_013405.
Step 4: 4-(Cytidine 5'-diphospho)-2-C-methyl-D-erythritol <=> 2-Phospho-4-(cytidine 5'-diphospho)-2-C-methyl-D-erythritol. 4-(Cytidine 5'-diphospho)-2-C-methyl-D-erythritol + ATP <=> 2-Phospho-4-(cytidine 5'-diphospho)-2-C-methyl-D-erythritol + ADP (R05634, EC 2.7.1.148). Catalysed by 4-diphosphocytidyl-2-C-methyl-D-erythritol kinase: TX73_005340.
Step 5: 2-Phospho-4-(cytidine 5'-diphospho)-2-C-methyl-D-erythritol <=> 2-C-Methyl-D-erythritol 2,4-cyclodiphosphate. 2-Phospho-4-(cytidine 5'-diphospho)-2-C-methyl-D-erythritol <=> 2-C-Methyl-D-erythritol 2,4-cyclodiphosphate + CMP (R05637, EC 4.6.1.12). Catalysed by 2-C-methyl-D-erythritol 4-phosphate cytidylyltransferase / 2-C-methyl-D-erythritol 2,4-cyclodiphosphate synthase: TX73_013405.
Step 6: 2-C-Methyl-D-erythritol 2,4-cyclodiphosphate <=> 1-Hydroxy-2-methyl-2-butenyl 4-diphosphate. 2-C-Methyl-D-erythritol 2,4-cyclodiphosphate + 2 Reduced ferredoxin <=> 1-Hydroxy-2-methyl-2-butenyl 4-diphosphate + H2O + 2 Oxidized ferredoxin (R08689, EC 1.17.7.1). Catalysed by (E)-4-hydroxy-3-methylbut-2-enyl-diphosphate synthase: ispG (TX73_002690). Alternatively: 1-Hydroxy-2-methyl-2-butenyl 4-diphosphate + H2O + Oxidized flavodoxin <=> 2-C-Methyl-D-erythritol 2,4-cyclodiphosphate + Reduced flavodoxin (R10859, EC 1.17.7.3). Catalysed by (E)-4-hydroxy-3-methylbut-2-enyl-diphosphate synthase: ispG.
Step 7: 1-Hydroxy-2-methyl-2-butenyl 4-diphosphate <=> Isopentenyl diphosphate. 1-Hydroxy-2-methyl-2-butenyl 4-diphosphate + 2 Reduced ferredoxin + 2 H+ <=> Isopentenyl diphosphate + 2 Oxidized ferredoxin + H2O (R05884, EC 1.17.7.4). Catalysed by 4-hydroxy-3-methylbut-2-en-1-yl diphosphate reductase: ispH (TX73_019340), ispH (TX73_022125).
Step 8: Isopentenyl diphosphate <=> Dimethylallyl diphosphate. Reaction R01123. No gene is listed for this step.

[Reaction sequence 17 (genes listed for only part of it)]
Step 1: L-Aspartate <=> 4-Phospho-L-aspartate. Reaction R00480 (TX73_003125), as in step 1 of reaction sequence 6.
Step 2: 4-Phospho-L-aspartate <=> L-Aspartate 4-semialdehyde. Reaction R02291 (TX73_001190), as in step 2 of reaction sequence 6.
Step 3: L-Aspartate 4-semialdehyde <=> (2S,4S)-4-Hydroxy-2,3,4,5-tetrahydrodipicolinate. L-Aspartate 4-semialdehyde + Pyruvate <=> (2S,4S)-4-Hydroxy-2,3,4,5-tetrahydrodipicolinate + H2O (R10147, EC 4.3.3.7). Catalysed by 4-hydroxy-tetrahydrodipicolinate synthase: dapA (TX73_004625), TX73_008070, dapA (TX73_013920), dapA (TX73_015535), TX73_016500.
Step 4: (2S,4S)-4-Hydroxy-2,3,4,5-tetrahydrodipicolinate <=> 2,3,4,5-Tetrahydrodipicolinate. 2,3,4,5-Tetrahydrodipicolinate + NAD+ + H2O <=> (2S,4S)-4-Hydroxy-2,3,4,5-tetrahydrodipicolinate + NADH + H+ (R04198, EC 1.17.1.8). Catalysed by 4-hydroxy-tetrahydrodipicolinate reductase: dapB (TX73_001760). Alternatively: 2,3,4,5-Tetrahydrodipicolinate + NADP+ + H2O <=> (2S,4S)-4-Hydroxy-2,3,4,5-tetrahydrodipicolinate + NADPH + H+ (R04199, EC 1.17.1.8). Catalysed by 4-hydroxy-tetrahydrodipicolinate reductase: dapB.
Step 5: 2,3,4,5-Tetrahydrodipicolinate <=> LL-2,6-Diaminoheptanedioate. Reaction R07613. No gene is listed for this step.
Step 6: LL-2,6-Diaminoheptanedioate <=> meso-2,6-Diaminoheptanedioate (R02735, EC 5.1.1.7). Catalysed by diaminopimelate epimerase: dapF (TX73_001300).
Step 7: meso-2,6-Diaminoheptanedioate <=> L-Lysine. meso-2,6-Diaminoheptanedioate <=> L-Lysine + CO2 (R00451, EC 4.1.1.20). Catalysed by diaminopimelate decarboxylase: lysA (TX73_024635).

[Reaction sequence 18 (genes listed for only part of it)]
Step 1: Chorismate <=> 4-Hydroxybenzoate. Reaction R01302. No gene is listed for this step.
Step 2: 4-Hydroxybenzoate + all-trans-Polyprenyl diphosphate <=> 4-Hydroxy-3-polyprenylbenzoate. all-trans-Polyprenyl diphosphate + 4-Hydroxybenzoate <=> 4-Hydroxy-3-polyprenylbenzoate + Diphosphate (R05000, EC 2.5.1.39). Catalysed by 4-hydroxybenzoate polyprenyltransferase: ubiA (TX73_005920).
Step 3: 4-Hydroxy-3-polyprenylbenzoate <=> 2-Polyprenylphenol. 2-Polyprenylphenol + CO2 <=> 4-Hydroxy-3-polyprenylbenzoate (R04985, EC 4.1.1.98). Catalysed by 4-hydroxy-3-polyprenylbenzoate decarboxylase: TX73_004800; flavin prenyltransferase: TX73_004795.
Step 4: 2-Polyprenylphenol <=> 2-Polyprenyl-6-hydroxyphenol. 2-Polyprenylphenol + Prephenate + Acceptor <=> 2-Polyprenyl-6-hydroxyphenol + Phenylpyruvate + CO2 + Reduced acceptor (R13439, EC 1.97.1.15). Catalysed by 2-(all-trans-polyprenyl)phenol 6-hydroxylase (prephenate) UbiU: TX73_004810; 2-(all-trans-polyprenyl)phenol 6-hydroxylase (prephenate) UbiV: TX73_004815.
Step 5: 2-Polyprenyl-6-hydroxyphenol <=> 2-Polyprenyl-6-methoxyphenol. 2-Polyprenyl-6-hydroxyphenol + S-Adenosyl-L-methionine <=> 2-Polyprenyl-6-methoxyphenol + S-Adenosyl-L-homocysteine (R08769, EC 2.1.1.222). Catalysed by 2-polyprenyl-6-hydroxyphenyl methylase / 3-demethylubiquinone-9 3-methyltransferase: TX73_003120.
Step 6: 2-Polyprenyl-6-methoxyphenol <=> 2-Methoxy-6-all-trans-polyprenyl-1,4-benzoquinol. 2-Polyprenyl-6-methoxyphenol + Prephenate + Acceptor <=> 2-Methoxy-6-all-trans-polyprenyl-1,4-benzoquinol + Phenylpyruvate + CO2 + Reduced acceptor (R13440, EC 1.97.1.15). Catalysed by 2-(all-trans-polyprenyl)phenol 6-hydroxylase (prephenate) UbiU: TX73_004810; 2-(all-trans-polyprenyl)phenol 6-hydroxylase (prephenate) UbiV: TX73_004815.
Step 7: 2-Methoxy-6-all-trans-polyprenyl-1,4-benzoquinol <=> 5-Methoxy-2-methyl-3-(all-trans-polyprenyl)benzene-1,4-diol. S-Adenosyl-L-methionine + 2-Methoxy-6-all-trans-polyprenyl-1,4-benzoquinol <=> S-Adenosyl-L-homocysteine + 5-Methoxy-2-methyl-3-(all-trans-polyprenyl)benzene-1,4-diol (R09737, EC 2.1.1.201). Catalysed by demethylmenaquinone methyltransferase / 2-methoxy-6-polyprenyl-1,4-benzoquinol methylase: ubiE (TX73_000430).
Step 8: 5-Methoxy-2-methyl-3-(all-trans-polyprenyl)benzene-1,4-diol <=> 3-Demethylubiquinol. 5-Methoxy-2-methyl-3-(all-trans-polyprenyl)benzene-1,4-diol + Prephenate + Acceptor <=> 3-Demethylubiquinol + Phenylpyruvate + CO2 + Reduced acceptor (R13441, EC 1.97.1.15). Catalysed by 2-(all-trans-polyprenyl)phenol 6-hydroxylase (prephenate) UbiU: TX73_004810; 2-(all-trans-polyprenyl)phenol 6-hydroxylase (prephenate) UbiV: TX73_004815.

The pathway described above: Biosynthesis of secondary metabolites - Rhodopseudomonas palustris CGA009
KEGG pathway rpa01110
Class: Pathway map
